Lactobacillus salivarius strain JCM 1040 (Tjmoutinho/Lactobacillus): One carbon pool by folate
Organism: Ligilactobacillus salivarius
10 reactions and 6 genes.
The model file names no subsystems; reactions are grouped by the subsystem or pathway that their identifiers have in BiGG, VMH, KEGG or MetaCyc, so a group may be only a fragment of its pathway.

- NADP + 5-10-Methylenetetrahydrofolate <=> NADPH + 5-10-Methenyltetrahydrofolate in the cytosol. 5,10-methylenetetrahydrofolate:NADP+ oxidoreductase (EC 1.5.1.5), encoded by 1624__SBML_DOT7SBML_DOT__peg_._1503 and 1624__SBML_DOT7SBML_DOT__peg_._1503.
- H2O + 5-10-Methenyltetrahydrofolate <=> H+ + 10-Formyltetrahydrofolate in the cytosol. 5,10-Methenyltetrahydrofolate 5-hydrolase(decyclizing) (EC 3.5.4.9), encoded by 1624__SBML_DOT7SBML_DOT__peg_._1748 or (1624__SBML_DOT7SBML_DOT__peg_._1503 and 1624__SBML_DOT7SBML_DOT__peg_._1503).
- ATP + Formate + Tetrahydrofolate <=> ADP + Phosphate + 10-Formyltetrahydrofolate in the cytosol. Formate:tetrahydrofolate ligase (ADP-forming) (EC 6.3.4.3), encoded by 1624__SBML_DOT7SBML_DOT__peg_._1748.
- 2 H+ + Tetrahydrofolate + N-Formyl-GAR <=> H2O + 5-10-Methenyltetrahydrofolate + GAR in the cytosol. rxn03005 (EC 2.1.2.2), encoded by 1624__SBML_DOT7SBML_DOT__peg_._1639.
- H2O + 5-10-Methenyltetrahydrofolate <=> H+ + 5-Formyltetrahydrofolate in the cytosol. S-Aminomethyldihydrolipoylprotein:(6S)-tetrahydrofolate aminomethyltransferase (ammonia-forming) (EC 2.1.2.10), encoded by 1624__SBML_DOT7SBML_DOT__peg_._1639.
- L-Glutamate + 5-Formyltetrahydrofolate <=> H+ + Tetrahydrofolate + N-Formyl-L-glutamate in the cytosol. 5-Formyltetrahydrofolate:L-glutamate N-formiminotransferase (EC 2.1.2.5), encoded by 1624__SBML_DOT7SBML_DOT__peg_._1583.
- NADP + Tetrahydrofolate <=> NADPH + H+ + Dihydrofolate in the cytosol. 5,6,7,8-Tetrahydrofolate:NADP+ oxidoreductase (EC 1.5.1.3), encoded by 1624__SBML_DOT7SBML_DOT__peg_._1679.
- NADP + Dihydrofolate <=> NADPH + H+ + Folate in the cytosol. Dihydrofolate:NADP+ oxidoreductase (EC 1.5.1.3), encoded by 1624__SBML_DOT7SBML_DOT__peg_._1679.
- ATP + 5-Formyltetrahydrofolate => ADP + Phosphate + 5-10-Methenyltetrahydrofolate in the cytosol. 5-Formyltetrahydrofolate cyclo-ligase (ADP-forming) (EC 6.3.3.2), encoded by 1624__SBML_DOT7SBML_DOT__peg_._1519.
- NADPH + H+ + 5-10-Methylenetetrahydrofolate => NADP + 5-Methyltetrahydrofolate in the cytosol. 5-methyltetrahydrofolate:NADP+ oxidoreductase (EC 1.5.1.20), no gene assigned.